One subsystem of KBase model GCF_000512355.1, a genome-scale metabolic model of Legionella oakridgensis ATCC 33761 = DSM 21215: 3 reactions and 1 gene.
The model file names no subsystems; reactions are grouped by the subsystem or pathway that their identifiers have in BiGG, VMH, KEGG or MetaCyc, so a group may be only a fragment of its pathway.

reaction | equation | compartment | EC | gene rule | PMID
salicylate,NADH:oxygen oxidoreductase (1-hydroxylating,decarboxylating) | NADH + O2 + 2 H+ + 3-Methylsalicylate => H2O + NAD + CO2 + 3-Methylcatechol | cytosol | 1.14.13.1 | LOA_RS07135 | -
salicylate,NADH:oxygen oxidoreductase (1-hydroxylating,decarboxylating) | NADH + O2 + 2 H+ + m-Cresotic acid => H2O + NAD + CO2 + 4-Methylcatechol | cytosol | 1.14.13.1 | LOA_RS07135 | -
salicylate,NADH:oxygen oxidoreductase (1-hydroxylating,decarboxylating) | NADH + O2 + 2 H+ + 4-Hydroxymethylsalicylate => H2O + NAD + CO2 + 4-Hydroxymethylcatechol | cytosol | 1.14.13.1 | LOA_RS07135 | -

Subsystem: Naphthalene degradation